One subsystem of Path2Models BMID000000141626, a genome-scale metabolic model of Halopiger xanaduensis (strain DSM 18323 / JCM 14033 / SH-6): 6 reactions and 2 genes.
The model assigns no subsystems; reactions are grouped by the KEGG pathway of their KEGG reaction, so a group may be only a fragment of its pathway. Arrows are two-way because the pipeline did not curate directions.

1. 19-oxoandrostenedione,reduced-flavoprotein:oxygen oxidoreductase (aromatizing, formate-forming), EC 1.14.14.1
   H2O + an oxidized flavoprotein + estrone + formate ⇌ a reduced flavoprotein + 3,17-dioxoandrost-4-en-19-al + dioxygen  (intracellular)
   Genes: MetaCyc_GIXL_1101_MONOMER or MetaCyc_GIXL_1833_MONOMER

2. 19-oxotestosterone,reduced-flavoprotein:oxygen oxidoreductase (aromatizing, formate-forming), EC 1.14.14.1
   H2O + an oxidized flavoprotein + 17beta-estradiol + formate ⇌ a reduced flavoprotein + 19-oxo-testosterone + dioxygen  (intracellular)
   Genes: MetaCyc_GIXL_1101_MONOMER or MetaCyc_GIXL_1833_MONOMER

3. 19-hydroxyandrostenedione,reduced-flavoprotein:oxygen 19-oxidoreductase, EC 1.14.14.1
   2 H2O + an oxidized flavoprotein + 3,17-dioxoandrost-4-en-19-al ⇌ a reduced flavoprotein + dioxygen + 19-hydroxyandrost-4-ene-3,17-dione  (intracellular)
   Genes: MetaCyc_GIXL_1101_MONOMER or MetaCyc_GIXL_1833_MONOMER

4. 19-hydroxytestosterone,reduced-flavoprotein:oxygen 19-oxidoreductase, EC 1.14.14.1
   2 H2O + an oxidized flavoprotein + 19-oxo-testosterone ⇌ a reduced flavoprotein + 19-hydroxytestosterone + dioxygen  (intracellular)
   Genes: MetaCyc_GIXL_1101_MONOMER or MetaCyc_GIXL_1833_MONOMER

5. androstenedione,reduced-flavoprotein:oxygen 19-oxidoreductase, EC 1.14.14.1
   H2O + an oxidized flavoprotein + 19-hydroxyandrost-4-ene-3,17-dione ⇌ a reduced flavoprotein + androstenedione + dioxygen  (intracellular)
   Genes: MetaCyc_GIXL_1101_MONOMER or MetaCyc_GIXL_1833_MONOMER

6. testosterone,reduced-flavoprotein:oxygen 19-oxidoreductase, EC 1.14.14.1
   H2O + an oxidized flavoprotein + 19-hydroxytestosterone ⇌ a reduced flavoprotein + testosterone + dioxygen  (intracellular)
   Genes: MetaCyc_GIXL_1101_MONOMER or MetaCyc_GIXL_1833_MONOMER

Genes: MetaCyc_GIXL_1101_MONOMER, MetaCyc_GIXL_1833_MONOMER

Subsystem: Steroid hormone biosynthesis